lacAnaerobicNo3 (SBRG/MetPath): Glycerophospholipid Metabolism (part 1 of 2)
Organism: Escherichia coli str. K-12 substr. MG1655
246 reactions and 24 genes.

1. Acyl-(acyl carrier protein):phosphate acyltransferase (C12:0)
   Dodecanoyl-ACP (n-C12:0ACP) + H+ + Phosphate -> Acyl carrier protein + Dodecanoly-phosphate (n-C12:0)  (cytosol)
   Genes: acpP and plsX

2. Acyl-phosphate:glycerol-3-phosphate acyltransferase (C12:0)
   Dodecanoly-phosphate (n-C12:0) + Glycerol 3-phosphate -> 1-dodecanoyl-sn-glycerol 3-phosphate + H+ + Phosphate  (cytosol)
   Genes: plsY

3. 1-tetradecanoyl-sn-glycerol 3-phosphate O-acyltransferase (n-C12:0), EC 2.3.1.51
   1-dodecanoyl-sn-glycerol 3-phosphate + Dodecanoyl-ACP (n-C12:0ACP) -> Acyl carrier protein + 1,2-didodecanoyl-sn-glycerol 3-phosphate  (cytosol)
   Genes: plsC

4. CDP-diacylglycerol synthetase (n-C12:0), EC 2.7.7.41
   CTP + H+ + 1,2-didodecanoyl-sn-glycerol 3-phosphate -> CDP-1,2-didodecanoylglycerol + Diphosphate  (cytosol)
   Genes: cdsA

5. CDP-Diacylglycerol pyrophostatase (n-C12:0), EC 3.6.1.26
   CDP-1,2-didodecanoylglycerol + H2O -> CMP + 2 H+ + 1,2-didodecanoyl-sn-glycerol 3-phosphate  (cytosol)
   Genes: cdh

6. Phosphatidate phosphatase (n-C12:0)
   H2O + 1,2-didodecanoyl-sn-glycerol 3-phosphate -> 1,2-Diacyl-sn-glycerol (didodecanoyl, n-C12:0) + Phosphate  (cytosol)
   Genes: pgpB

7. Diacylglycerol kinase (n-C12:0)
   1,2-Diacyl-sn-glycerol (didodecanoyl, n-C12:0) + ATP -> ADP + H+ + 1,2-didodecanoyl-sn-glycerol 3-phosphate  (cytosol)
   Genes: dgkA

8. Phosphatidylglycerol synthase (n-C12:0), EC 2.7.8.5
   CDP-1,2-didodecanoylglycerol + Glycerol 3-phosphate -> CMP + H+ + Phosphatidylglycerophosphate (didodecanoyl, n-C12:0)  (cytosol)
   Genes: pgsA

9. Phosphatidylglycerol phosphate phosphatase (n-C14:0), EC 3.1.3.27
   H2O + Phosphatidylglycerophosphate (didodecanoyl, n-C12:0) -> Phosphatidylglycerol (didodecanoyl, n-C12:0) + Phosphate  (cytosol)
   Genes: pgpB or pgpA

10. Lysophospholipase L2 (acyltransferase, 2-acyl-glycerophosphoethanolamine, n-C12:0)
   2-Acyl-sn-glycero-3-phosphoethanolamine (n-C12:0) + Phosphatidylglycerol (didodecanoyl, n-C12:0) -> Acyl phosphatidylglycerol (n-C12:0) + Sn-Glycero-3-phosphoethanolamine  (cytosol)
   Genes: pldB

11. Glycerophosphodiester phosphodiesterase (Glycerophosphoethanolamine), EC 3.1.4.2, 3.1.4.46
   Sn-Glycero-3-phosphoethanolamine + H2O -> Ethanolamine + Glycerol 3-phosphate + H+  (cytosol)
   Genes: ugpQ

12. Acyl-phosphate:glycerol-3-phosphate acyltransferase (C14:0)
   Glycerol 3-phosphate + Tetradecanoyl-phosphate (n-C14:0) -> 1-tetradecanoyl-sn-glycerol 3-phosphate + H+ + Phosphate  (cytosol)
   Genes: plsY

13. 1-tetradecanoyl-sn-glycerol 3-phosphate O-acyltransferase (n-C14:0), EC 2.3.1.51
   1-tetradecanoyl-sn-glycerol 3-phosphate + Myristoyl-ACP (n-C14:0ACP) -> Acyl carrier protein + 1,2-ditetradecanoyl-sn-glycerol 3-phosphate  (cytosol)
   Genes: plsC

14. CDP-diacylglycerol synthetase (n-C14:0), EC 2.7.7.41
   CTP + H+ + 1,2-ditetradecanoyl-sn-glycerol 3-phosphate -> CDP-1,2-ditetradecanoylglycerol + Diphosphate  (cytosol)
   Genes: cdsA

15. CDP-Diacylglycerol pyrophostatase (n-C14:0), EC 3.6.1.26
   CDP-1,2-ditetradecanoylglycerol + H2O -> CMP + 2 H+ + 1,2-ditetradecanoyl-sn-glycerol 3-phosphate  (cytosol)
   Genes: cdh

16. Phosphatidate phosphatase (n-C14:0)
   H2O + 1,2-ditetradecanoyl-sn-glycerol 3-phosphate -> 1,2-Diacyl-sn-glycerol (ditetradecanoyl, n-C14:0) + Phosphate  (cytosol)
   Genes: pgpB

17. Diacylglycerol kinase (n-C14:0)
   1,2-Diacyl-sn-glycerol (ditetradecanoyl, n-C14:0) + ATP -> ADP + H+ + 1,2-ditetradecanoyl-sn-glycerol 3-phosphate  (cytosol)
   Genes: dgkA

18. Phosphatidylglycerol synthase (n-C14:0)
   CDP-1,2-ditetradecanoylglycerol + Glycerol 3-phosphate -> CMP + H+ + Phosphatidylglycerophosphate (ditetradecanoyl, n-C14:0)  (cytosol)
   Genes: pgsA

19. Phosphatidylglycerol phosphate phosphatase (n-C14:0)
   H2O + Phosphatidylglycerophosphate (ditetradecanoyl, n-C14:0) -> Phosphatidylglycerol (ditetradecanoyl, n-C14:0) + Phosphate  (cytosol)
   Genes: pgpB or pgpA

20. Lysophospholipase L2 (acyltransferase, 2-acyl-glycerophosphoethanolamine, n-C14:0)
   2-Acyl-sn-glycero-3-phosphoethanolamine (n-C14:0) + Phosphatidylglycerol (ditetradecanoyl, n-C14:0) -> Acyl phosphatidylglycerol (n-C14:0) + Sn-Glycero-3-phosphoethanolamine  (cytosol)
   Genes: pldB

21. Lysophospholipase L2 (acyltransferase, 2-acyl-glycerophosphoglycerol, n-C14:0)
   2-Acyl-sn-glycero-3-phosphoglycerol (n-C14:0) + Phosphatidylglycerol (ditetradecanoyl, n-C14:0) -> Acyl phosphatidylglycerol (n-C14:0) + Glycerophosphoglycerol  (cytosol)
   Genes: pldB

22. Glycerophosphodiester phosphodiesterase (Glycerophosphoglycerol), EC 3.1.4.46
   Glycerophosphoglycerol + H2O -> Glycerol + Glycerol 3-phosphate + H+  (cytosol)
   Genes: ugpQ

23. Acyl-phosphate:glycerol-3-phosphate acyltransferase (C14:1)
   Glycerol 3-phosphate + Tetradecanoyl-phosphate (n-C14:1) -> 1-tetradec-7-enoyl-sn-glycerol 3-phosphate + H+ + Phosphate  (cytosol)
   Genes: plsY

24. 1-tetradec-7-enoyl-sn-glycerol 3-phosphate O-acyltransferase (n-C14:1), EC 2.3.1.51
   1-tetradec-7-enoyl-sn-glycerol 3-phosphate + Cis-tetradec-7-enoyl-[acyl-carrier protein] (n-C14:1) -> Acyl carrier protein + 1,2-ditetradec-7-enoyl-sn-glycerol 3-phosphate  (cytosol)
   Genes: plsC

25. CDP-diacylglycerol synthetase (n-C14:1), EC 2.7.7.41
   CTP + H+ + 1,2-ditetradec-7-enoyl-sn-glycerol 3-phosphate -> CDP-1,2-ditetradec-7-enoylglycerol + Diphosphate  (cytosol)
   Genes: cdsA

26. CDP-Diacylglycerol pyrophostatase (n-C14:1), EC 3.6.1.26
   CDP-1,2-ditetradec-7-enoylglycerol + H2O -> CMP + 2 H+ + 1,2-ditetradec-7-enoyl-sn-glycerol 3-phosphate  (cytosol)
   Genes: cdh

27. Phosphatidate phosphatase (n-C14:1)
   H2O + 1,2-ditetradec-7-enoyl-sn-glycerol 3-phosphate -> 1,2-Diacyl-sn-glycerol (ditetradec-7-enoyl, n-C14:1) + Phosphate  (cytosol)
   Genes: pgpB

28. Diacylglycerol kinase (n-C14:1)
   1,2-Diacyl-sn-glycerol (ditetradec-7-enoyl, n-C14:1) + ATP -> ADP + H+ + 1,2-ditetradec-7-enoyl-sn-glycerol 3-phosphate  (cytosol)
   Genes: dgkA

29. Phosphatidylglycerol synthase (n-C14:1)
   CDP-1,2-ditetradec-7-enoylglycerol + Glycerol 3-phosphate -> CMP + H+ + Phosphatidylglycerophosphate (ditetradec-7-enoyl, n-C14:1)  (cytosol)
   Genes: pgsA

30. Phosphatidylglycerol phosphate phosphatase (n-C14:1)
   H2O + Phosphatidylglycerophosphate (ditetradec-7-enoyl, n-C14:1) -> Phosphatidylglycerol (ditetradec-7-enoyl, n-C14:1) + Phosphate  (cytosol)
   Genes: pgpB or pgpA

31. Lysophospholipase L2 (acyltransferase, 2-acyl-glycerophosphoethanolamine, n-C14:1)
   2-Acyl-sn-glycero-3-phosphoethanolamine (n-C14:1) + Phosphatidylglycerol (ditetradec-7-enoyl, n-C14:1) -> Acyl phosphatidylglycerol (n-C14:1) + Sn-Glycero-3-phosphoethanolamine  (cytosol)
   Genes: pldB

32. Lysophospholipase L2 (acyltransferase, 2-acyl-glycerophosphoglycerol, n-C14:1)
   2-Acyl-sn-glycero-3-phosphoglycerol (n-C14:1) + Phosphatidylglycerol (ditetradec-7-enoyl, n-C14:1) -> Acyl phosphatidylglycerol (n-C14:1) + Glycerophosphoglycerol  (cytosol)
   Genes: pldB

33. Phosphatidylserine syntase (n-C14:1)
   CDP-1,2-ditetradec-7-enoylglycerol + L-Serine -> CMP + H+ + Phosphatidylserine (ditetradec-7-enoyl, n-C14:1)  (cytosol)
   Genes: pssA

34. Phosphatidylserine decarboxylase (n-C14:1)
   H+ + Phosphatidylserine (ditetradec-7-enoyl, n-C14:1) -> CO2 + Phosphatidylethanolamine (ditetradec-7-enoyl, n-C14:1)  (cytosol)
   Genes: psd

35. Acyl-phosphate:glycerol-3-phosphate acyltransferase (C16:0)
   Glycerol 3-phosphate + Hexadecanoyl-phosphate (n-C16:0) -> 1-hexadecanoyl-sn-glycerol 3-phosphate + H+ + Phosphate  (cytosol)
   Genes: plsY

36. 1-hexadecanoyl-sn-glycerol 3-phosphate O-acyltransferase (n-C16:0), EC 2.3.1.51
   1-hexadecanoyl-sn-glycerol 3-phosphate + Palmitoyl-ACP (n-C16:0ACP) -> Acyl carrier protein + 1,2-dihexadecanoyl-sn-glycerol 3-phosphate  (cytosol)
   Genes: plsC

37. CDP-diacylglycerol synthetase (n-C16:0), EC 2.7.7.41
   CTP + H+ + 1,2-dihexadecanoyl-sn-glycerol 3-phosphate -> CDP-1,2-dihexadecanoylglycerol + Diphosphate  (cytosol)
   Genes: cdsA

38. CDP-Diacylglycerol pyrophostatase (n-C16:0), EC 3.6.1.26
   CDP-1,2-dihexadecanoylglycerol + H2O -> CMP + 2 H+ + 1,2-dihexadecanoyl-sn-glycerol 3-phosphate  (cytosol)
   Genes: cdh

39. Phosphatidate phosphatase (n-C16:0), EC 3.1.3.4
   H2O + 1,2-dihexadecanoyl-sn-glycerol 3-phosphate -> 1,2-Diacyl-sn-glycerol (dihexadecanoyl, n-C16:0) + Phosphate  (cytosol)
   Genes: pgpB

40. Diacylglycerol kinase (n-C16:0), EC 2.7.1.107
   1,2-Diacyl-sn-glycerol (dihexadecanoyl, n-C16:0) + ATP -> ADP + H+ + 1,2-dihexadecanoyl-sn-glycerol 3-phosphate  (cytosol)
   Genes: dgkA

41. Phosphatidylglycerol synthase (n-C16:0), EC 2.7.8.5
   CDP-1,2-dihexadecanoylglycerol + Glycerol 3-phosphate -> CMP + H+ + Phosphatidylglycerophosphate (dihexadecanoyl, n-C16:0)  (cytosol)
   Genes: pgsA

42. Phosphatidylglycerol phosphate phosphatase (n-C16:0), EC 3.1.3.27
   H2O + Phosphatidylglycerophosphate (dihexadecanoyl, n-C16:0) -> Phosphatidylglycerol (dihexadecanoyl, n-C16:0) + Phosphate  (cytosol)
   Genes: pgpA or pgpB

43. Lysophospholipase L2 (acyltransferase, 2-acyl-glycerophosphoethanolamine, n-C16:0)
   2-Acyl-sn-glycero-3-phosphoethanolamine (n-C16:0) + Phosphatidylglycerol (dihexadecanoyl, n-C16:0) -> Acyl phosphatidylglycerol (n-C16:0) + Sn-Glycero-3-phosphoethanolamine  (cytosol)
   Genes: pldB

44. Lysophospholipase L2 (acyltransferase, 2-acyl-glycerophosphoglycerol, n-C16:0)
   2-Acyl-sn-glycero-3-phosphoglycerol (n-C16:0) + Phosphatidylglycerol (dihexadecanoyl, n-C16:0) -> Acyl phosphatidylglycerol (n-C16:0) + Glycerophosphoglycerol  (cytosol)
   Genes: pldB

45. Phosphatidylserine syntase (n-C16:0), EC 2.7.8.8
   CDP-1,2-dihexadecanoylglycerol + L-Serine -> CMP + H+ + Phosphatidylserine (dihexadecanoyl, n-C16:0)  (cytosol)
   Genes: pssA

46. Phosphatidylserine decarboxylase (n-C16:0), EC 4.1.1.65
   H+ + Phosphatidylserine (dihexadecanoyl, n-C16:0) -> CO2 + Phosphatidylethanolamine (dihexadecanoyl, n-C16:0)  (cytosol)
   Genes: psd

47. Acyl-phosphate:glycerol-3-phosphate acyltransferase (C16:1)
   Glycerol 3-phosphate + Hexadecanoyl-phosphate (n-C16:1) -> 1-hexadec-9-enoyl-sn-glycerol 3-phosphate + H+ + Phosphate  (cytosol)
   Genes: plsY

48. 1-hexadec-7-enoyl-sn-glycerol 3-phosphate O-acyltransferase (n-C16:1), EC 2.3.1.51
   1-hexadec-9-enoyl-sn-glycerol 3-phosphate + Cis-hexadec-9-enoyl-[acyl-carrier protein] (n-C16:1) -> Acyl carrier protein + 1,2-dihexadec-9-enoyl-sn-glycerol 3-phosphate  (cytosol)
   Genes: plsC

49. CDP-diacylglycerol synthetase (n-C16:1), EC 2.7.7.41
   CTP + H+ + 1,2-dihexadec-9-enoyl-sn-glycerol 3-phosphate -> CDP-1,2-dihexadec-9-enoylglycerol + Diphosphate  (cytosol)
   Genes: cdsA

50. CDP-Diacylglycerol pyrophostatase (n-C16:1), EC 3.6.1.26
   CDP-1,2-dihexadec-9-enoylglycerol + H2O -> CMP + 2 H+ + 1,2-dihexadec-9-enoyl-sn-glycerol 3-phosphate  (cytosol)
   Genes: cdh

51. Phosphatidate phosphatase (n-C16:1)
   H2O + 1,2-dihexadec-9-enoyl-sn-glycerol 3-phosphate -> 1,2-Diacyl-sn-glycerol (dihexadec-9-enoyl, n-C16:1) + Phosphate  (cytosol)
   Genes: pgpB

52. Diacylglycerol kinase (n-C16:1)
   1,2-Diacyl-sn-glycerol (dihexadec-9-enoyl, n-C16:1) + ATP -> ADP + H+ + 1,2-dihexadec-9-enoyl-sn-glycerol 3-phosphate  (cytosol)
   Genes: dgkA

53. Phosphatidylglycerol synthase (n-C16:1), EC 2.7.8.5
   CDP-1,2-dihexadec-9-enoylglycerol + Glycerol 3-phosphate -> CMP + H+ + Phosphatidylglycerophosphate (dihexadec-9-enoyl, n-C16:1)  (cytosol)
   Genes: pgsA

54. Phosphatidylglycerol phosphate phosphatase (n-C16:1), EC 3.1.3.27
   H2O + Phosphatidylglycerophosphate (dihexadec-9-enoyl, n-C16:1) -> Phosphatidylglycerol (dihexadec-9-enoyl, n-C16:1) + Phosphate  (cytosol)
   Genes: pgpB or pgpA

55. Cyclopropane fatty acid synthase (Phosphatidylglycerol, n-C16:0), EC 2.1.1.79
   2 S-Adenosyl-L-methionine + Phosphatidylglycerol (dihexadec-9-enoyl, n-C16:1) -> 2 S-Adenosyl-L-homocysteine + Cyclopropane phosphatidylglycerol (dihexadec-9,10-cyclo-anoyl, n-C16:0 cyclo) + 2 H+  (cytosol)
   Genes: cfa

56. Lysophospholipase L2 (acyltransferase, 2-acyl-glycerophosphoethanolamine, n-C16:1)
   2-Acyl-sn-glycero-3-phosphoethanolamine (n-C16:1) + Phosphatidylglycerol (dihexadec-9-enoyl, n-C16:1) -> Acyl phosphatidylglycerol (n-C16:1) + Sn-Glycero-3-phosphoethanolamine  (cytosol)
   Genes: pldB

57. Lysophospholipase L2 (acyltransferase, 2-acyl-glycerophosphoglycerol, n-C16:1)
   2-Acyl-sn-glycero-3-phosphoglycerol (n-C16:1) + Phosphatidylglycerol (dihexadec-9-enoyl, n-C16:1) -> Acyl phosphatidylglycerol (n-C16:1) + Glycerophosphoglycerol  (cytosol)
   Genes: pldB

58. Phosphatidylserine syntase (n-C16:1), EC 2.7.8.8
   CDP-1,2-dihexadec-9-enoylglycerol + L-Serine -> CMP + H+ + Phosphatidylserine (dihexadec-9-enoyl, n-C16:1)  (cytosol)
   Genes: pssA

59. Phosphatidylserine decarboxylase (n-C16:1), EC 4.1.1.65
   H+ + Phosphatidylserine (dihexadec-9-enoyl, n-C16:1) -> CO2 + Phosphatidylethanolamine (dihexadec-9enoyl, n-C16:1)  (cytosol)
   Genes: psd

60. Cyclopropane fatty acid synthase (Phosphatidylethanolamine, n-C16:0), EC 2.1.1.79
   2 S-Adenosyl-L-methionine + Phosphatidylethanolamine (dihexadec-9enoyl, n-C16:1) -> 2 S-Adenosyl-L-homocysteine + Cyclopropane phosphatidylethanolamine (dihexadec-9,10-cyclo-anoyl, n-C16:0 cyclo) + 2 H+  (cytosol)
   Genes: cfa

61. Acyl-phosphate:glycerol-3-phosphate acyltransferase (C18:0)
   Glycerol 3-phosphate + Octadecanoyl-phosphate (n-C18:0) -> 1-octadecanoyl-sn-glycerol 3-phosphate + H+ + Phosphate  (cytosol)
   Genes: plsY

62. 1-octadecanoyl-sn-glycerol 3-phosphate O-acyltransferase (n-C18:0), EC 2.3.1.51
   1-octadecanoyl-sn-glycerol 3-phosphate + Octadecanoyl-ACP (n-C18:0ACP) -> Acyl carrier protein + 1,2-dioctadecanoyl-sn-glycerol 3-phosphate  (cytosol)
   Genes: plsC

63. CDP-diacylglycerol synthetase (n-C18:0), EC 2.7.7.41
   CTP + H+ + 1,2-dioctadecanoyl-sn-glycerol 3-phosphate -> CDP-1,2-dioctadecanoylglycerol + Diphosphate  (cytosol)
   Genes: cdsA

64. CDP-Diacylglycerol pyrophostatase (n-C18:0), EC 3.6.1.26
   CDP-1,2-dioctadecanoylglycerol + H2O -> CMP + 2 H+ + 1,2-dioctadecanoyl-sn-glycerol 3-phosphate  (cytosol)
   Genes: cdh

65. Phosphatidate phosphatase (n-C18:0)
   H2O + 1,2-dioctadecanoyl-sn-glycerol 3-phosphate -> 1,2-Diacyl-sn-glycerol (dioctadecanoyl, n-C18:0) + Phosphate  (cytosol)
   Genes: pgpB

66. Diacylglycerol kinase (n-C18:0)
   1,2-Diacyl-sn-glycerol (dioctadecanoyl, n-C18:0) + ATP -> ADP + H+ + 1,2-dioctadecanoyl-sn-glycerol 3-phosphate  (cytosol)
   Genes: dgkA

67. Phosphatidylglycerol synthase (n-C18:0), EC 2.7.8.5
   CDP-1,2-dioctadecanoylglycerol + Glycerol 3-phosphate -> CMP + H+ + Phosphatidylglycerophosphate (dioctadecanoyl, n-C18:0)  (cytosol)
   Genes: pgsA

68. Phosphatidylglycerol phosphate phosphatase (n-C18:0), EC 3.1.3.27
   H2O + Phosphatidylglycerophosphate (dioctadecanoyl, n-C18:0) -> Phosphatidylglycerol (dioctadecanoyl, n-C18:0) + Phosphate  (cytosol)
   Genes: pgpA or pgpB

69. Lysophospholipase L2 (acyltransferase, 2-acyl-glycerophosphoethanolamine, n-C18:0)
   2-Acyl-sn-glycero-3-phosphoethanolamine (n-C18:0) + Phosphatidylglycerol (dioctadecanoyl, n-C18:0) -> Acyl phosphatidylglycerol (n-C18:0) + Sn-Glycero-3-phosphoethanolamine  (cytosol)
   Genes: pldB

70. Lysophospholipase L2 (acyltransferase, 2-acyl-glycerophosphoglycerol, n-C18:0)
   2-Acyl-sn-glycero-3-phosphoglycerol (n-C18:0) + Phosphatidylglycerol (dioctadecanoyl, n-C18:0) -> Acyl phosphatidylglycerol (n-C18:0) + Glycerophosphoglycerol  (cytosol)
   Genes: pldB

71. Phosphatidylserine syntase (n-C18:0), EC 2.7.8.8
   CDP-1,2-dioctadecanoylglycerol + L-Serine -> CMP + H+ + Phosphatidylserine (dioctadecanoyl, n-C18:0)  (cytosol)
   Genes: pssA

72. Phosphatidylserine decarboxylase (n-C18:0), EC 4.1.1.65
   H+ + Phosphatidylserine (dioctadecanoyl, n-C18:0) -> CO2 + Phosphatidylethanolamine (dioctadecanoyl, n-C18:0)  (cytosol)
   Genes: psd

73. Acyl-phosphate:glycerol-3-phosphate acyltransferase (C18:1)
   Glycerol 3-phosphate + Octadecanoyl-phosphate (n-C18:1) -> 1-octadec-11-enoyl-sn-glycerol 3-phosphate + H+ + Phosphate  (cytosol)
   Genes: plsY

74. 1-octadec-7-enoyl-sn-glycerol 3-phosphate O-acyltransferase (n-C18:1), EC 2.3.1.51
   1-octadec-11-enoyl-sn-glycerol 3-phosphate + Cis-octadec-11-enoyl-[acyl-carrier protein] (n-C18:1) -> Acyl carrier protein + 1,2-dioctadec-11-enoyl-sn-glycerol 3-phosphate  (cytosol)
   Genes: plsC

75. CDP-diacylglycerol synthetase (n-C18:1), EC 2.7.7.41
   CTP + H+ + 1,2-dioctadec-11-enoyl-sn-glycerol 3-phosphate -> CDP-1,2-dioctadec-11-enoylglycerol + Diphosphate  (cytosol)
   Genes: cdsA

76. CDP-Diacylglycerol pyrophostatase (n-C18:1), EC 3.6.1.26
   CDP-1,2-dioctadec-11-enoylglycerol + H2O -> CMP + 2 H+ + 1,2-dioctadec-11-enoyl-sn-glycerol 3-phosphate  (cytosol)
   Genes: cdh

77. Phosphatidate phosphatase (n-C18:1)
   H2O + 1,2-dioctadec-11-enoyl-sn-glycerol 3-phosphate -> 1,2-Diacyl-sn-glycerol (dioctadec-11-enoyl, n-C18:1) + Phosphate  (cytosol)
   Genes: pgpB

78. Diacylglycerol kinase (n-C18:1)
   1,2-Diacyl-sn-glycerol (dioctadec-11-enoyl, n-C18:1) + ATP -> ADP + H+ + 1,2-dioctadec-11-enoyl-sn-glycerol 3-phosphate  (cytosol)
   Genes: dgkA

79. Phosphatidylglycerol synthase (n-C18:1), EC 2.7.8.5
   CDP-1,2-dioctadec-11-enoylglycerol + Glycerol 3-phosphate -> CMP + H+ + Phosphatidylglycerophosphate (dioctadec-11-enoyl, n-C18:1)  (cytosol)
   Genes: pgsA

80. Phosphatidylglycerol phosphate phosphatase (n-C18:1), EC 3.1.3.27
   H2O + Phosphatidylglycerophosphate (dioctadec-11-enoyl, n-C18:1) -> Phosphatidylglycerol (dioctadec-11-enoyl, n-C18:1) + Phosphate  (cytosol)
   Genes: pgpB or pgpA

81. Cyclopropane fatty acid synthase (Phosphatidylglycerol, n-C18:0), EC 2.1.1.79
   2 S-Adenosyl-L-methionine + Phosphatidylglycerol (dioctadec-11-enoyl, n-C18:1) -> 2 S-Adenosyl-L-homocysteine + Cyclopropane phosphatidylglycerol (dioctadec-11,12-cyclo-anoyl, n-C18:0 cyclo) + 2 H+  (cytosol)
   Genes: cfa

82. Lysophospholipase L2 (acyltransferase, 2-acyl-glycerophosphoethanolamine, n-C18:1)
   2-Acyl-sn-glycero-3-phosphoethanolamine (n-C18:1) + Phosphatidylglycerol (dioctadec-11-enoyl, n-C18:1) -> Acyl phosphatidylglycerol (n-C18:1) + Sn-Glycero-3-phosphoethanolamine  (cytosol)
   Genes: pldB

83. Lysophospholipase L2 (acyltransferase, 2-acyl-glycerophosphoglycerol, n-C18:1)
   2-Acyl-sn-glycero-3-phosphoglycerol (n-C18:1) + Phosphatidylglycerol (dioctadec-11-enoyl, n-C18:1) -> Acyl phosphatidylglycerol (n-C18:1) + Glycerophosphoglycerol  (cytosol)
   Genes: pldB

84. Phosphatidylserine syntase (n-C18:1), EC 2.7.8.8
   CDP-1,2-dioctadec-11-enoylglycerol + L-Serine -> CMP + H+ + Phosphatidylserine (dioctadec-11-enoyl, n-C18:1)  (cytosol)
   Genes: pssA

85. Phosphatidylserine decarboxylase (n-C18:1), EC 4.1.1.65
   H+ + Phosphatidylserine (dioctadec-11-enoyl, n-C18:1) -> CO2 + Phosphatidylethanolamine (dioctadec-11-enoyl, n-C18:1)  (cytosol)
   Genes: psd

86. Cyclopropane fatty acid synthase (Phosphatidylethanolamine, n-C18:0), EC 2.1.1.79
   2 S-Adenosyl-L-methionine + Phosphatidylethanolamine (dioctadec-11-enoyl, n-C18:1) -> 2 S-Adenosyl-L-homocysteine + Cyclopropane phosphatidylethanolamine (dioctadec-11,12-cyclo-anoyl, n-C18:0 cyclo) + 2 H+  (cytosol)
   Genes: cfa

87. Glycerol-3-phosphate acyltransferase (C12:0), EC 2.3.1.15
   Dodecanoyl-ACP (n-C12:0ACP) + Glycerol 3-phosphate -> 1-dodecanoyl-sn-glycerol 3-phosphate + Acyl carrier protein  (cytosol)
   Genes: acpP and plsB

88. Glycerol-3-phosphate acyltransferase (C14:0), EC 2.3.1.15
   Glycerol 3-phosphate + Myristoyl-ACP (n-C14:0ACP) -> 1-tetradecanoyl-sn-glycerol 3-phosphate + Acyl carrier protein  (cytosol)
   Genes: acpP and plsB

89. Glycerol-3-phosphate acyltransferase (C14:1), EC 2.3.1.15
   Glycerol 3-phosphate + Cis-tetradec-7-enoyl-[acyl-carrier protein] (n-C14:1) -> 1-tetradec-7-enoyl-sn-glycerol 3-phosphate + Acyl carrier protein  (cytosol)
   Genes: acpP and plsB

90. Glycerol-3-phosphate acyltransferase (C16:0), EC 2.3.1.15
   Glycerol 3-phosphate + Palmitoyl-ACP (n-C16:0ACP) -> 1-hexadecanoyl-sn-glycerol 3-phosphate + Acyl carrier protein  (cytosol)
   Genes: acpP and plsB

91. Glycerol-3-phosphate acyltransferase (C16:1), EC 2.3.1.15
   Glycerol 3-phosphate + Cis-hexadec-9-enoyl-[acyl-carrier protein] (n-C16:1) -> 1-hexadec-9-enoyl-sn-glycerol 3-phosphate + Acyl carrier protein  (cytosol)
   Genes: acpP and plsB

92. Glycerol-3-phosphate acyltransferase (C18:0), EC 2.3.1.15
   Glycerol 3-phosphate + Octadecanoyl-ACP (n-C18:0ACP) -> 1-octadecanoyl-sn-glycerol 3-phosphate + Acyl carrier protein  (cytosol)
   Genes: acpP and plsB

93. Glycerol-3-phosphate acyltransferase (C18:1), EC 2.3.1.15
   Glycerol 3-phosphate + Cis-octadec-11-enoyl-[acyl-carrier protein] (n-C18:1) -> 1-octadec-11-enoyl-sn-glycerol 3-phosphate + Acyl carrier protein  (cytosol)
   Genes: acpP and plsB

94. Phosphatidylserine syntase (n-C14:0)
   CDP-1,2-ditetradecanoylglycerol + L-Serine -> CMP + H+ + Phosphatidylserine (ditetradecanoyl, n-C14:0)  (cytosol)
   Genes: pssA

95. Phosphatidylserine decarboxylase (n-C14:0)
   H+ + Phosphatidylserine (ditetradecanoyl, n-C14:0) -> CO2 + Phosphatidylethanolamine (ditetradecanoyl, n-C14:0)  (cytosol)
   Genes: psd

96. Lysophospholipase L2 (acyltransferase, 2-acyl-glycerophosphoglycerol, n-C12:0)
   2-Acyl-sn-glycero-3-phosphoglycerol (n-C12:0) + Phosphatidylglycerol (didodecanoyl, n-C12:0) -> Acyl phosphatidylglycerol (n-C12:0) + Glycerophosphoglycerol  (cytosol)
   Genes: pldB

97. Phosphatidylserine syntase (n-C12:0), EC 2.7.8.8
   CDP-1,2-didodecanoylglycerol + L-Serine -> CMP + H+ + Phosphatidylserine (didodecanoyl, n-C12:0)  (cytosol)
   Genes: pssA

98. Phosphatidylserine decarboxylase (n-C12:0), EC 4.1.1.65
   H+ + Phosphatidylserine (didodecanoyl, n-C12:0) -> CO2 + Phosphatidylethanolamine (didodecanoyl, n-C12:0)  (cytosol)
   Genes: psd

99. Acylphosphatase (C12:0)
   Dodecanoly-phosphate (n-C12:0) + H2O -> Dodecanoate (n-C12:0) + 2 H+ + Phosphate  (cytosol)
   Genes: yccX

100. 2-acyl-glycerophospho-ethanolamine acyltransferase (n-C12:0)
   2-Acyl-sn-glycero-3-phosphoethanolamine (n-C12:0) + ATP + Dodecanoate (n-C12:0) -> AMP + Phosphatidylethanolamine (didodecanoyl, n-C12:0) + Diphosphate  (cytosol)
   Genes: aas

101. 2-acyl-glycerophospho-glycerol acyltransferase (n-C12:0)
   2-Acyl-sn-glycero-3-phosphoglycerol (n-C12:0) + ATP + Dodecanoate (n-C12:0) -> AMP + Phosphatidylglycerol (didodecanoyl, n-C12:0) + Diphosphate  (cytosol)
   Genes: aas

102. Acyl-(acyl carrier protein):phosphate acyltransferase (C14:0)
   H+ + Myristoyl-ACP (n-C14:0ACP) + Phosphate -> Acyl carrier protein + Tetradecanoyl-phosphate (n-C14:0)  (cytosol)
   Genes: acpP and plsX

103. Acylphosphatase (C14:0)
   H2O + Tetradecanoyl-phosphate (n-C14:0) -> 2 H+ + Phosphate + Tetradecanoate (n-C14:0)  (cytosol)
   Genes: yccX

104. 2-acyl-glycerophospho-ethanolamine acyltransferase (n-C14:0)
   2-Acyl-sn-glycero-3-phosphoethanolamine (n-C14:0) + ATP + Tetradecanoate (n-C14:0) -> AMP + Phosphatidylethanolamine (ditetradecanoyl, n-C14:0) + Diphosphate  (cytosol)
   Genes: aas

105. 2-acyl-glycerophospho-glycerol acyltransferase (n-C14:0)
   2-Acyl-sn-glycero-3-phosphoglycerol (n-C14:0) + ATP + Tetradecanoate (n-C14:0) -> AMP + Phosphatidylglycerol (ditetradecanoyl, n-C14:0) + Diphosphate  (cytosol)
   Genes: aas

106. Acyl-(acyl carrier protein):phosphate acyltransferase (C14:1)
   H+ + Phosphate + Cis-tetradec-7-enoyl-[acyl-carrier protein] (n-C14:1) -> Acyl carrier protein + Tetradecanoyl-phosphate (n-C14:1)  (cytosol)
   Genes: acpP and plsX

107. Acylphosphatase (C14:1)
   H2O + Tetradecanoyl-phosphate (n-C14:1) -> 2 H+ + Phosphate + Tetradecenoate (n-C14:1)  (cytosol)
   Genes: yccX

108. 2-acyl-glycerophospho-ethanolamine acyltransferase (n-C14:1)
   2-Acyl-sn-glycero-3-phosphoethanolamine (n-C14:1) + ATP + Tetradecenoate (n-C14:1) -> AMP + Phosphatidylethanolamine (ditetradec-7-enoyl, n-C14:1) + Diphosphate  (cytosol)
   Genes: aas

109. 2-acyl-glycerophospho-glycerol acyltransferase (n-C14:1)
   2-Acyl-sn-glycero-3-phosphoglycerol (n-C14:1) + ATP + Tetradecenoate (n-C14:1) -> AMP + Phosphatidylglycerol (ditetradec-7-enoyl, n-C14:1) + Diphosphate  (cytosol)
   Genes: aas

110. Acyl-(acyl carrier protein):phosphate acyltransferase (C16:0)
   H+ + Palmitoyl-ACP (n-C16:0ACP) + Phosphate -> Acyl carrier protein + Hexadecanoyl-phosphate (n-C16:0)  (cytosol)
   Genes: acpP and plsX

111. Acylphosphatase (C16:0)
   H2O + Hexadecanoyl-phosphate (n-C16:0) -> 2 H+ + Hexadecanoate (n-C16:0) + Phosphate  (cytosol)
   Genes: yccX

112. 2-acyl-glycerophospho-ethanolamine acyltransferase (n-C16:0), EC 2.3.1.40
   2-Acyl-sn-glycero-3-phosphoethanolamine (n-C16:0) + ATP + Hexadecanoate (n-C16:0) -> AMP + Phosphatidylethanolamine (dihexadecanoyl, n-C16:0) + Diphosphate  (cytosol)
   Genes: aas

113. 2-acyl-glycerophospho-glycerol acyltransferase (n-C16:0)
   2-Acyl-sn-glycero-3-phosphoglycerol (n-C16:0) + ATP + Hexadecanoate (n-C16:0) -> AMP + Phosphatidylglycerol (dihexadecanoyl, n-C16:0) + Diphosphate  (cytosol)
   Genes: aas

114. Acyl-(acyl carrier protein):phosphate acyltransferase (C16:1)
   H+ + Cis-hexadec-9-enoyl-[acyl-carrier protein] (n-C16:1) + Phosphate -> Acyl carrier protein + Hexadecanoyl-phosphate (n-C16:1)  (cytosol)
   Genes: acpP and plsX

115. Acylphosphatase (C16:1)
   H2O + Hexadecanoyl-phosphate (n-C16:1) -> 2 H+ + Hexadecenoate (n-C16:1) + Phosphate  (cytosol)
   Genes: yccX

116. 2-acyl-glycerophospho-ethanolamine acyltransferase (n-C16:1)
   2-Acyl-sn-glycero-3-phosphoethanolamine (n-C16:1) + ATP + Hexadecenoate (n-C16:1) -> AMP + Phosphatidylethanolamine (dihexadec-9enoyl, n-C16:1) + Diphosphate  (cytosol)
   Genes: aas

117. 2-acyl-glycerophospho-glycerol acyltransferase (n-C16:1)
   2-Acyl-sn-glycero-3-phosphoglycerol (n-C16:1) + ATP + Hexadecenoate (n-C16:1) -> AMP + Phosphatidylglycerol (dihexadec-9-enoyl, n-C16:1) + Diphosphate  (cytosol)
   Genes: aas

118. Acyl-(acyl carrier protein):phosphate acyltransferase (C18:0)
   H+ + Octadecanoyl-ACP (n-C18:0ACP) + Phosphate -> Acyl carrier protein + Octadecanoyl-phosphate (n-C18:0)  (cytosol)
   Genes: acpP and plsX

119. Acylphosphatase (C18:0)
   H2O + Octadecanoyl-phosphate (n-C18:0) -> 2 H+ + Octadecanoate (n-C18:0) + Phosphate  (cytosol)
   Genes: yccX

120. 2-acyl-glycerophospho-ethanolamine acyltransferase (n-C18:0), EC 2.3.1.40
   2-Acyl-sn-glycero-3-phosphoethanolamine (n-C18:0) + ATP + Octadecanoate (n-C18:0) -> AMP + Phosphatidylethanolamine (dioctadecanoyl, n-C18:0) + Diphosphate  (cytosol)
   Genes: aas

121. 2-acyl-glycerophospho-glycerol acyltransferase (n-C18:0)
   2-Acyl-sn-glycero-3-phosphoglycerol (n-C18:0) + ATP + Octadecanoate (n-C18:0) -> AMP + Phosphatidylglycerol (dioctadecanoyl, n-C18:0) + Diphosphate  (cytosol)
   Genes: aas

122. Acyl-(acyl carrier protein):phosphate acyltransferase (C18:1)
   H+ + Cis-octadec-11-enoyl-[acyl-carrier protein] (n-C18:1) + Phosphate -> Acyl carrier protein + Octadecanoyl-phosphate (n-C18:1)  (cytosol)
   Genes: acpP and plsX

123. Acylphosphatase (C18:1)
   H2O + Octadecanoyl-phosphate (n-C18:1) -> 2 H+ + Octadecenoate (n-C18:1) + Phosphate  (cytosol)
   Genes: yccX

124. 2-acyl-glycerophospho-ethanolamine acyltransferase (n-C18:1)
   2-Acyl-sn-glycero-3-phosphoethanolamine (n-C18:1) + ATP + Octadecenoate (n-C18:1) -> AMP + Phosphatidylethanolamine (dioctadec-11-enoyl, n-C18:1) + Diphosphate  (cytosol)
   Genes: aas